Pathway: Carotenoid biosynthesis - Burkholderia thailandensis MSMB121
KEGG pathway btd00906
Organism: Burkholderia thailandensis MSMB121 (Prokaryotes > Bacteria > Betaproteobacteria > Burkholderia)
Derived from the reference map by orthology, which does not show that the pathway is active here.
Class: Metabolism > Metabolism of terpenoids and polyketides

Reactions
* Geranylgeranyl diphosphate => Prephytoene diphosphate. 2 Geranylgeranyl diphosphate <=> Diphosphate + Prephytoene diphosphate (R02065, EC 2.5.1.32). Catalysed by 15-cis-phytoene synthase: hpnD (BTI_1549).
* Prephytoene diphosphate => 15-cis-Phytoene. Prephytoene diphosphate <=> Diphosphate + 15-cis-Phytoene (R04218, EC 2.5.1.32). Catalysed by 15-cis-phytoene synthase: hpnD.
* Prephytoene diphosphate => 15-cis-Phytoene. Prephytoene diphosphate <=> all-trans-Phytoene + Diphosphate (R07270, EC 2.5.1.32). Catalysed by 15-cis-phytoene synthase: hpnD.
